One subsystem of iSSON_1240 (pascalaldo/bigg_models_data), a genome-scale metabolic model of an organism or community that the file does not name: 173 reactions.
The model file names no subsystems; reactions are grouped by the subsystem or pathway that their identifiers have in BiGG, VMH, KEGG or MetaCyc, so a group may be only a fragment of its pathway.

Boundary reactions, cytosol, leaves the system: 5'-deoxyribose; S-Adenosyl-4-methylthio-2-oxobutanoate.

Boundary reactions, extracellular space, leaves the system: 1,5-Diaminopentane; 2-Dehydro-3-deoxy-D-gluconate; 4-Aminobutanoate; 4-Hydroxyphenylacetaldehyde; Acetate; Acetoacetate; Acetaldehyde; N-Acetyl-D-galactosamine; N-Acetyl-D-glucosamine; N-Acetyl-D-mannosamine; N-Acetylneuraminate; Adenine; Adenosine; Adenosylcobalamin; 2-Oxoglutarate; D-Alanyl-D-alanine; Allantoin; AMP; Arbutin; arsenite; Biotin; Butyrate (n-C4:0); butanesulfonate; Cobinamide; Cadmium; Cys-Gly; Choline; N,N'-diacetylchitobiose; Citrate; CMP; L-Carnitine; Cytosine; Cyanate; Cytidine; Deoxycytidine; Dodecanoate (n-C12:0); Deoxyguanosine; Deoxyinosine; Dimethyl sulfide; Dimethyl sulfoxide; Dopamine; dTMP; Deoxyuridine; Ethanolamine; ethanesulfonate; Ethanol; Formaldehyde; Ferrichrome; Formate; D-Fructose; D-Fructuronate; Fumarate; D-Glucose 6-phosphate; D-Galactose; Galactitol; D-Galacturonate; D-Glucosamine; gamma-butyrobetaine; D-Gluconate; D-Glucarate; D-Glucuronate; Glycine; Glycine betaine; Glycerol; Glycerol 3-phosphate; Glycolate; Guanosine; Oxidized glutathione; Reduced glutathione; GTP; Guanine; H2; Hydrogen peroxide; Hydrogen sulfide; Hexadecanoate (n-C16:0); Hg2+; Hypoxanthine; Indole; myo-Inositol; Inosine; Isethionic acid; Lactose; Maltose; Maltohexaose; Maltotriose; D-Mannose; D-Mannose 6-phosphate; Melibiose; Methanol; D-Mannitol; methanesulfonate; Nitrous oxide; NMN; Nitric oxide; Nitrite; Nitrate; octadecanoate (n-C18:0); octadecenoate (n-C18:1); Ornithine; Orotate; Phenethylamine; Protoheme; Propionate (n-C3:0); Propanal; Phenylpropanoate; Phosphonate; Putrescine; Pyridoxamine; Pyridoxal; Pyridoxine; Pyruvate; L-Rhamnose; Shikimate; Sulfite; Spermidine; Succinate; Sucrose; sulfoacetate; Taurine; Thiamin; Thymine; Thymidine; trimethylamine; Trimethylamine N-oxide; Trehalose; Thiosulfate; tetradecanoate (n-C14:0); Tyramine; Uracil; Urea; Uridine; Xanthine; Xanthosine; 4-Hydroxyphenylacetate; 4-Aminobenzoate; cis-Aconitate; Tetrathionate; Oxaloacetate; 2-Deoxy-D-ribose; Diacetyl; (R,R)-2,3-Butanediol; cellobiose; Benzoate; 1,3-Propanediol; Phenylacetic acid; Salicin; D Galactosamine; Raffinose.

Boundary reactions, extracellular space, both ways: Calcium; Cob(I)alamin; Chloride; CO2; Co2+; Cu2+; Fe2+; Fe3+; H+; H2O; potassium; magnesium; Mn2+; Molybdate; Sodium; Nicotinate; Ammonium; nickel; O2; Phosphate; Selenate; Sulfate; Zinc.

Subsystem: Exchange/demand reaction